AGORA 1.03 Lactobacillus reuteri SD2112, ATCC 55730: NAD metabolism
Organism: Lactobacillus reuteri SD2112, ATCC 55730
11 reactions and 9 genes.

reaction | equation | compartment | EC | gene rule | PMID
NAD Kinase | ATP + NAD+ => ADP + H+ + NADP+ | cytosol | 2.7.1.23 | 491077.3.peg.1934 | -
NAD kinase (dTTP) | dTTP + NAD+ => dTDP + H+ + NADP+ | cytosol | 2.7.1.23 | 491077.3.peg.1934 | -
Purine-Nucleoside Phosphorylase | phosphate + N-Ribosylnicotinamide <=> H+ + Nicotinamide + alpha-D-Ribose 1-phosphate | cytosol | 2.4.2, 2.4.2.1 | 491077.3.peg.376 | -
nicotinamidase | H2O + Nicotinamide => Nicotinate + Ammonium | cytosol | 3.5.1.19 | 491077.3.peg.503 | -
NAPRTase | H+ + Nicotinate + 5-Phospho-alpha-D-ribose 1-diphosphate => Nicotinate D-ribonucleotide + Diphosphate | cytosol | 2.4.2.11 | 491077.3.peg.504 or 491077.3.peg.952 | -
Nicotinate-Nucleotide Adenylyltransferase | ATP + H+ + Nicotinate D-ribonucleotide => Deamino-NAD+ + Diphosphate | cytosol | 2.7.7.1, 2.7.7.18 | 491077.3.peg.1239 | -
NAD synthase (nh3) | ATP + Deamino-NAD+ + Ammonium => AMP + H+ + NAD+ + Diphosphate | cytosol | 6.3.1.5, 6.3.5.1 | 491077.3.peg.953 | -
NAD Synthase (Glutamine-Hydrolysing) | ATP + Deamino-NAD+ + L-glutamine + H2O => AMP + L-glutamate(1-) + H+ + NAD+ + Diphosphate | cytosol | 6.3.5.1 | - | -
Nicotinate-nucleotide dimethylbenzimidazole phosphoribosyltransferase | 5,6-Dimethylbenzimidazole + Nicotinate D-ribonucleotide => N1-(5-Phospho-alpha-D-ribosyl)-5,6-dimethylbenzimidazole + H+ + Nicotinate | cytosol | 2.4.2.21 | 491077.3.peg.109 | -
nucleotide phosphatase | H+ + Nicotinate + alpha-D-Ribose 1-phosphate <=> Nicotinate D-ribonucleoside + phosphate | cytosol | 2.4.2.1 | 491077.3.peg.376 | -
Nicotinate D-Ribonucleotide Phosphohydrolase | H2O + Nicotinate D-ribonucleotide => Nicotinate D-ribonucleoside + phosphate | cytosol | 3.1.3.-, 3.1.3.5 | 491077.3.peg.1849 | -

Genes: 491077.3.peg.1934, 491077.3.peg.953, 491077.3.peg.504, 491077.3.peg.952, 491077.3.peg.503, 491077.3.peg.1239, 491077.3.peg.109, 491077.3.peg.376, 491077.3.peg.1849